One subsystem of Path2Models BMID000000141015, a genome-scale metabolic model of Shewanella sp. (strain MR-4): 1 reaction and 1 gene.
The model assigns no subsystems; reactions are grouped by the KEGG pathway of their KEGG reaction, so a group may be only a fragment of its pathway. Arrows are two-way because the pipeline did not curate directions.

1. S-Adenosyl-L-methionine:thiopurine S-methyltransferase, EC 2.1.1.67
   H(+) + 6-methylthiopurine + S-adenosyl-L-homocysteine <=> purine-6-thiol + S-adenosyl-L-methionine  (intracellular)
   Genes: MetaCyc_GI2N_604_MONOMER

Subsystem: Drug metabolism - other enzymes